target_model_Cluster24_t1pks (kaist-sbml/gem): Glycosaminoglycan degradation
Organism: an organism or community that the file does not name
3 reactions and 4 genes.

1. R07807_c
   H2O + MNXM9338 ⇌ D-Galactose + MNXM7904  (cytoplasm)
   Genes: XNR_RS02555 or XNR_RS08350

2. R07810_c
   MNXM7904 + H2O ⇌ MNXM9325 + N-acetyl-D-galactosamine  (cytoplasm)
   Genes: XNR_RS10365 or XNR_RS21250

3. R07809_c
   H2O + MNXM9280 ⇌ MNXM9325 + N-acetyl-D-galactosamine  (cytoplasm)
   Genes: XNR_RS10365 or XNR_RS21250

Genes: XNR_RS02555, XNR_RS08350, XNR_RS10365, XNR_RS21250